One subsystem of Marvinbryantia formatexigens I-52, DSM 14469 (opencobra/cobratoolbox), a genome-scale metabolic model of Marvinbryantia formatexigens: 9 reactions and 11 genes.

- D-Fructose 1-phosphate <=> Dihydroxyacetone phosphate + D-Glyceraldehyde in the cytosol. D-Fructose 1-Phosphate D-Glyceraldehyde-3-Phosphate-Lyase (EC 4.1.2.13), encoded by 478749.5.peg.1172 or 478749.5.peg.2466 or 478749.5.peg.704.
- L-Rhamnulose 1-phosphate <=> Dihydroxyacetone phosphate + (S)-lactaldehyde in the cytosol. Rhamnulose-1-phosphate aldolase (EC 4.1.2.19), encoded by 478749.5.peg.1404.
- ATP + D-Mannose => ADP + H+ + D-Mannose 6-phosphate in the cytosol. Hexokinase (D-Mannose:ATP) (EC 2.7.1.1, 2.7.1.7), no gene assigned.
- D-Mannose 6-phosphate <=> D-Fructose 6-phosphate in the cytosol. Mannose-6-Phosphate Isomerase (EC 5.3.1.8), encoded by 478749.5.peg.1956.
- D-Mannose 1-phosphate <=> D-Mannose 6-phosphate in the cytosol. Phosphomannomutase (EC 5.4.2.8), encoded by 478749.5.peg.2100.
- L-Rhamnose <=> L-Rhamnulose in the cytosol. L-rhamnose isomerase (EC 5.3.1.14), encoded by 478749.5.peg.1405.
- ATP + L-Rhamnulose => ADP + H+ + L-Rhamnulose 1-phosphate in the cytosol. rhamnulokinase (EC 2.7.1.5), encoded by 478749.5.peg.1406.
- NAD+ + D-glucitol => D-Fructose + H+ + NADH in the cytosol. D-Sorbitol Dehydrogenase (D-Fructose Producing) (EC 1.1.1.14, 1.1.1.15), encoded by 478749.5.peg.10 and 478749.5.peg.4207.
- ATP + D-Fructose => ADP + D-Fructose 6-phosphate + H+ in the cytosol. Hexokinase (D-Fructose:ATP) (EC 2.7.1.1, 2.7.1.4), encoded by 478749.5.peg.3241.

Genes: 478749.5.peg.1172, 478749.5.peg.2466, 478749.5.peg.704, 478749.5.peg.3241, 478749.5.peg.1956, 478749.5.peg.2100, 478749.5.peg.1405, 478749.5.peg.1406, 478749.5.peg.1404, 478749.5.peg.10, 478749.5.peg.4207

Subsystem: Fructose and mannose metabolism